One subsystem of SRR9206111.asm1 (Gibbons-Lab/2021_microbiome_course_data), a genome-scale metabolic model of an organism or community that the file does not name: 29 reactions and 69 genes.
The model file names no subsystems; reactions are grouped by the subsystem or pathway that their identifiers have in BiGG, VMH, KEGG or MetaCyc, so a group may be only a fragment of its pathway.

1. Alcohol dehydrogenase (ethanol, NADP), EC 1.1.1.1, 1.1.1.184, 1.1.1.2, 1.1.1.21, 1.1.1.71
   Ethanol + NADP+ <=> Acetaldehyde + H+ + NADPH  (cytosol)
   Genes: k141_1172_60 or k141_1216_3 or k141_252_84

2. Enolase, EC 4.2.1.11
   D-Glycerate 2-phosphate <=> H2O + Phosphoenolpyruvate  (cytosol)
   Genes: k141_442_116 or k141_844_6

3. Pyruvate kinase, EC 2.7.1.40
   ADP + H+ + Phosphoenolpyruvate => ATP + Pyruvate  (cytosol)
   Genes: k141_1344_2 or k141_63_13 or k141_722_132

4. L-lactate dehydrogenase, EC 1.1.1.27
   L-Lactate + NAD+ <=> H+ + NADH + Pyruvate  (cytosol)
   Genes: k141_1088_66 or k141_764_3 or (k141_1088_66 and k141_764_3)

5. Pyruvate dehydrogenase, EC 1.2.1.51, 1.2.4.1, 1.8.1.4, 2.3.1.12
   CoA + NAD+ + Pyruvate => Acetyl-CoA + CO2 + NADH  (cytosol)
   Genes: k141_1172_330 or k141_388_41 or k141_712_1 or (k141_1172_328 and k141_1172_330) or (k141_1172_328 and k141_712_3) or (k141_1172_330 and k141_388_41) or (k141_1172_331 and k141_388_41) or (k141_1172_328 and k141_1172_330 and k141_1172_331) or (k141_1172_330 and k141_1172_331 and k141_388_41) or (k141_1172_330 and k141_1172_331 and k141_388_41 and k141_712_4) or (k141_1172_330 and k141_1172_331 and k141_712_4 and k141_929_3)

6. Pyruvate-ferredoxin oxidoreductase, EC 1.2.7.1, 1.2.7.11
   CoA + 2 Oxidized ferredoxin + Pyruvate => Acetyl-CoA + CO2 + 2 Reduced ferredoxin + H+  (cytosol)
   Genes: k141_985_13 or (k141_1172_344 and k141_1172_347 and k141_800_7 and k141_985_13)

7. Glucose-1-phosphatase, EC 3.1.3.10
   D-Glucose 1-phosphate + H2O => D-Glucose + Phosphate  (cytosol)
   Genes: k141_1323_41

8. Aldose 1-epimerase (glucose)
   D-Glucose (glc__bD_c) <=> D-Glucose (glc__D_c)  (cytosol)
   Genes: k141_722_53

9. GalMr_2
   Alpha D-glucose <=> D-Glucose  (cytosol)
   Genes: k141_459_2

10. Hexokinase (D-glucose:ATP), EC 2.7.1.1, 2.7.1.2
   ATP + D-Glucose => ADP + D-Glucose 6-phosphate + H+  (cytosol)
   Genes: k141_239_8 or k141_371_75 or k141_61_100 or k141_624_3 or k141_855_7 or k141_946_2

11. Glucose-6-phosphate phosphatase, EC 3.1.3.58, 3.1.3.9
   D-Glucose 6-phosphate + H2O => D-Glucose + Phosphate  (cytosol)
   Genes: k141_1172_82 or k141_432_2 or k141_946_2

12. Glucose-6-phosphate isomerase, EC 5.3.1.9
   D-Glucose 6-phosphate <=> D-Fructose 6-phosphate  (cytosol)
   Genes: k141_840_47

13. Fructose 6-phosphate aldolase, EC 4.1.2
   D-Fructose 6-phosphate <=> Dihydroxyacetone + Glyceraldehyde 3-phosphate  (cytosol)
   Genes: k141_985_97

14. Fructose-bisphosphate aldolase, EC 4.1.2.13
   D-Fructose 1,6-bisphosphate <=> Dihydroxyacetone phosphate + Glyceraldehyde 3-phosphate  (cytosol)
   Genes: k141_105_1 or k141_1100_2 or k141_985_42 or k141_985_89

15. Triose-phosphate isomerase, EC 5.3.1.1
   Dihydroxyacetone phosphate <=> Glyceraldehyde 3-phosphate  (cytosol)
   Genes: k141_562_3 or k141_704_28 or k141_985_72

16. Glyceraldehyde-3-phosphate dehydrogenase, EC 1.2.1.12, 1.2.1.59
   Glyceraldehyde 3-phosphate + NAD+ + Phosphate <=> 3-Phospho-D-glyceroyl phosphate + H+ + NADH  (cytosol)
   Genes: k141_1103_15

17. Phosphoglycerate kinase, EC 2.7.2.3
   3-Phospho-D-glycerate + ATP <=> 3-Phospho-D-glyceroyl phosphate + ADP  (cytosol)
   Genes: k141_874_10 or k141_985_72

18. Glucose 6 phosphate isomerase, EC 5.3.1.9
   Beta D glucose 6 phosphate <=> D-Fructose 6-phosphate  (cytosol)
   Genes: k141_840_47

19. Phosphofructokinase, EC 2.7.1.11
   ATP + D-Fructose 6-phosphate => ADP + D-Fructose 1,6-bisphosphate + H+  (cytosol)
   Genes: k141_1323_56 or k141_1344_4 or k141_840_108 or k141_866_2 or k141_919_9 or k141_982_206

20. Fructose-bisphosphatase, EC 3.1.3.11
   D-Fructose 1,6-bisphosphate + H2O => D-Fructose 6-phosphate + Phosphate  (cytosol)
   Genes: k141_1172_364 or k141_1323_41 or k141_48_46 or k141_722_57 or k141_923_9

21. Glucose-6-phosphateisomerase,glycosome
   Alpha-D-glucose 6 phosphate <=> D-Fructose 6-phosphate  (cytosol)
   Genes: k141_840_47

22. Glycine-cleavage complex, EC 1.8.1.4
   Dihydrolipolprotein H2S2X + NAD+ => H+ + Lipoylprotein S2X + NADH  (cytosol)
   Genes: k141_388_41 or k141_929_3 or (k141_1172_328 and k141_388_41) or (k141_113_8 and k141_1172_328 and k141_1226_1 and k141_464_3)

23. Glucose-1-phosphate adenylyltransferase, EC 2.7.7.27
   ATP + D-Glucose 1-phosphate + H+ => ADPglucose + Diphosphate  (cytosol)
   Genes: k141_321_2 or k141_513_8

24. Glucokinase/hexokinase (glc-A)
   ATP + Alpha D-glucose => ADP + Alpha-D-glucose 6 phosphate + H+  (cytosol)
   Genes: k141_239_8

25. Phosphoglucomutase, EC 5.4.2.2, 5.4.2.5
   D-Glucose 1-phosphate <=> Alpha-D-glucose 6 phosphate  (cytosol)
   Genes: k141_929_9

26. Phosphoenolpyruvate carboxykinase (GTP), EC 4.1.1.32
   GTP + Oxaloacetate => CO2 + GDP + Phosphoenolpyruvate  (cytosol)
   Genes: k141_722_100

27. Phosphoglycerate mutase, EC 5.4.2.1, 5.4.2.11, 5.4.2.12
   D-Glycerate 2-phosphate <=> 3-Phospho-D-glycerate  (cytosol)
   Genes: k141_1100_1 or k141_1323_121 or k141_371_120 or k141_872_3 or k141_985_88 or (k141_1100_1 and k141_985_88)

28. 1,4-alpha-glucan branching enzyme (glycogen -> bglycogen), EC 2.4.1.18
   Glycogen C6H10O5 => Branching glycogen  (cytosol)
   Genes: k141_1268_2 or k141_254_91 or k141_432_12

29. Glycogen debranching enzyme (bglycogen -> glycogen), EC 2.4.1.18
   Branching glycogen => Glycogen C6H10O5  (cytosol)
   Genes: k141_254_91

Genes: k141_1172_60, k141_1216_3, k141_252_84, k141_442_116, k141_844_6, k141_985_97, k141_105_1, k141_1100_2, k141_985_42, k141_985_89, k141_1172_364, k141_1323_41, k141_48_46, k141_722_57, k141_923_9, k141_840_47, k141_1172_82, k141_432_2, k141_946_2, k141_722_53, k141_1103_15, k141_388_41, k141_929_3, k141_1172_328, k141_113_8, k141_1226_1, k141_464_3, k141_1268_2, k141_254_91, k141_432_12, k141_321_2, k141_513_8, k141_239_8, k141_459_2, k141_371_75, k141_61_100, k141_624_3, k141_855_7, k141_1088_66, k141_764_3, k141_1172_330, k141_712_1, k141_712_3, k141_1172_331, k141_712_4, k141_722_100, k141_1323_56, k141_1344_4, k141_840_108, k141_866_2, k141_919_9, k141_982_206, k141_929_9, k141_874_10, k141_985_72, k141_1100_1, k141_1323_121, k141_371_120, k141_872_3, k141_985_88, k141_985_13, k141_1172_344, k141_1172_347, k141_800_7, k141_1344_2, k141_63_13, k141_722_132, k141_562_3, k141_704_28

Subsystem: Glycolysis / Gluconeogenesis